A KEGG organism pathway
Organism: Janthinobacterium sp. B9-8 (Prokaryotes > Bacteria > Betaproteobacteria > Janthinobacterium)
Projected from a reference pathway through KEGG orthologs, so not all of it need apply to this organism.

Interactions and regulation (reference wiring, genes placed by orthology)
* Orthophosphate is linked to VN23_13795 [phoR] (relation type not given).
* VN23_13795 [phoR] activates VN23_13790 [phoB] by phosphorylation.
* VN23_13790 [phoB] induces expression of VN23_12075 [ALP]/VN23_12080 [ALP].
* Nitrate/Nitrite is linked to VN23_07990 [narX] (relation type not given).
* VN23_07990 [narX] activates VN23_07995 [narL] by phosphorylation.
* VN23_07995 [narL] represses expression of VN23_05450 [frdA], VN23_05455 [frdB], VN23_05460 [frdC] and VN23_05465 [frdD].
* D-Glucose 6-phosphate is linked to VN23_06770 [uhpC] (relation type not given).
* VN23_06770 [uhpC] activates VN23_06765 [uhpB].
* VN23_06765 [uhpB] activates VN23_06760 [uhpA] by phosphorylation.
* VN23_19880 [rstB]/VN23_10475 [rstB] activates VN23_19885 [rstA] by phosphorylation.
* VN23_16330 [creC] activates VN23_16325 [creB] by phosphorylation.
* D-Glucose is linked to VN23_02640 [rcsC] (relation type not given).
* L-Noradrenaline/L-Adrenaline activates VN23_16025 [qseC]/VN23_02355 [qseC].
* VN23_16025 [qseC]/VN23_02355 [qseC] activates VN23_16020 [qseB]/VN23_02360 [qseB] by phosphorylation.
* VN23_16020 [qseB]/VN23_02360 [qseB] induces expression of VN23_16560 [fliC] group (VN23_16560 [fliC], VN23_01015 [fliC], VN23_03260 [fliC], VN23_19430 [fliC]), fliA/VN23_16455 [fliA] and motC/VN23_05985 [motA]/VN23_16450 [motA].
* Potassium cation activates VN23_07815 [kdpD].
* VN23_07815 [kdpD] activates VN23_07810 [kdpE] by phosphorylation.
* VN23_07810 [kdpE] induces expression of VN23_07835 [kdpA], VN23_07830 [kdpB] and VN23_07820 [kdpC].
* VN23_04240 [glnD] activates VN23_08760 [glnB].
* VN23_08760 [glnB] activates VN23_21095 [glnL].
* VN23_21095 [glnL] activates VN23_21090 [glnG] by phosphorylation.
* VN23_21090 [glnG] induces expression of glnA/VN23_00225 [glnA]/VN23_19035 [glnA].
* Nitrogen is linked to VN23_21095 [glnL] and VN23_13915 [ntrY] (relation type not given).
* VN23_13915 [ntrY] activates VN23_13920 [ntrX] by phosphorylation.
* Succinate/(S)-Malate/L-Aspartate is linked to VN23_08090 [dctB] (relation type not given).
* VN23_08090 [dctB] activates VN23_08085 [dctD] by phosphorylation.
* VN23_19570 [pilS] activates the complex of VN23_19575 [pilR] + VN23_18715 [rpoN] by phosphorylation.
* The complex of VN23_19575 [pilR] + VN23_18715 [rpoN] induces expression of VN23_17640 [pilA] group (VN23_17640 [pilA], VN23_17645 [pilA], VN23_17655 [pilA], VN23_17660 [pilA], VN23_02995 [pilA]).
* L-Noradrenaline/L-Adrenaline is linked to VN23_16025 [qseC]/VN23_02355 [qseC] (relation type not given).
* VN23_16025 [qseC]/VN23_02355 [qseC] indirectly activates VN23_08330 [glrK].
* VN23_08330 [glrK] activates the complex of VN23_08340 [glrR] + VN23_18715 [rpoN] by phosphorylation.
* The complex of VN23_17275 [pilJ] + VN23_17270 [chpA] + VN23_17280 [pilI] activates VN23_17290 [pilG] and VN23_17285 [pilH] by phosphorylation.
* The complex of VN23_05095 [cheA] group (VN23_05095 [cheA], VN23_17330 [cheA], VN23_10205 [cheA], VN23_10255 [cheA]) + VN23_14595 [aer] group (VN23_14595 [aer], VN23_07840 [mcp], VN23_08365 [mcp], VN23_08395 [mcp], VN23_03855 [mcp], VN23_04070 [mcp], VN23_04105 [mcp], VN23_05090 [mcp], VN23_00925 [mcp], VN23_01960 [mcp], VN23_05375 [mcp], VN23_01230 [mcp], VN23_02420 [mcp], VN23_04820 [mcp], VN23_10195 [mcp], VN23_10215 [mcp], VN23_10685 [mcp], VN23_18990 [mcp], VN23_19420 [mcp], VN23_20160 [mcp], VN23_21080 [mcp], VN23_10835 [mcp], VN23_11070 [mcp], VN23_11220 [mcp], VN23_13275 [mcp], VN23_13285 [mcp], VN23_13290 [mcp], VN23_13335 [mcp], VN23_13370 [mcp], VN23_13385 [mcp], VN23_14040 [mcp], VN23_15095 [mcp], VN23_16080 [mcp], VN23_16995 [mcp], VN23_18005 [mcp]) + VN23_05085 [cheW]/VN23_17320 [cheW]/VN23_10200 [cheW] activates VN23_01555 [cheY]/VN23_10210 [cheY]/VN23_10245 [cheY], VN23_16310 [cheB] group (VN23_16310 [cheB], VN23_05075 [cheB], VN23_17335 [cheB], VN23_10180 [cheB], VN23_00475 [cheBR]) and VN23_10235 [cheV]/VN23_10240 [cheV] by phosphorylation.
* VN23_16310 [cheB] group inhibits VN23_14595 [aer] group by demethylation.
* VN23_08670 [cheR] group (VN23_08670 [cheR], VN23_17315 [cheR], VN23_10190 [cheR], VN23_00475 [cheBR]) activates VN23_14595 [aer] group by methylation.
* Succinate/Fumarate is linked to VN23_18395 [dctS] (relation type not given).
* VN23_18395 [dctS] activates VN23_18400 [dctR]/VN23_19140 [dctR] by phosphorylation.
* VN23_18400 [dctR]/VN23_19140 [dctR] induces expression of VN23_18390 [dctP], VN23_18385 [dctQ] and VN23_18380 [dctM].
* VN23_17695 [algZ] activates VN23_17690 [algR] by phosphorylation.
* VN23_18715 [rpoN] induces expression of VN23_10230 [flrB].
* VN23_10230 [flrB] activates VN23_10175 [flrC] by phosphorylation.
* VN23_10220 [hsbR] inhibits VN23_14250 [hsbA]/VN23_10225 [hsbA] by phosphorylation.
* VN23_14250 [hsbA]/VN23_10225 [hsbA] inhibits VN23_08555 [flgM]/VN23_16645 [flgM].
* VN23_08555 [flgM]/VN23_16645 [flgM] inhibits fliA/VN23_16455 [fliA].

Genes
* VN23_13795: PAS domain-containing sensor histidine kinase [K07636; EC 2.7.13.3]
* VN23_13790: two-component system response regulator [K07657]
* VN23_12075: alkaline phosphatase [K01077; EC 3.1.3.1]
* VN23_12080: alkaline phosphatase [K01077; EC 3.1.3.1]
* VN23_03420: hypothetical protein [K01113; EC 3.1.3.1]
* VN23_13090: phosphate ABC transporter substrate-binding protein [K02040]
* VN23_19880: hypothetical protein [K07639; EC 2.7.13.3]
* VN23_10475: hypothetical protein [K07639; EC 2.7.13.3]
* VN23_19885: two-component system response regulator [K07661]
* VN23_04920: protease Do [K04771; EC 3.4.21.107]
* VN23_16330: two-component system sensor histidine kinase CreC [K07641; EC 2.7.13.3]
* VN23_16325: two-component system response regulator [K07663]
* VN23_16025: hypothetical protein [K07645; EC 2.7.13.3]
* VN23_02355: hypothetical protein [K07645; EC 2.7.13.3]
* VN23_16020: two-component system response regulator [K07666]
* VN23_02360: two-component system response regulator [K07666]
* VN23_16560: Lateral flagellin [K02406]
* VN23_01015: hypothetical protein [K02406]
* VN23_03260: flagellin [K02406]
* VN23_19430: hypothetical protein [K02406]
* fliA (VN23_20740): flagellar biosynthesis sigma factor [K02405]
* VN23_16455: flagellar biosynthesis sigma factor [K02405]
* VN23_05985: flagellar motor stator protein MotA [K02556]
* motC (VN23_20735): flagellar motor protein [K02556]
* VN23_16450: flagellar motor stator protein MotA [K02556]
* VN23_07815: sensor protein KdpD [K07646; EC 2.7.13.3]
* VN23_07810: two-component system response regulator [K07667]
* VN23_07835: ATPase [K01546]
* VN23_07830: potassium-transporting ATPase subunit B [K01547; EC 7.2.2.6]
* VN23_07820: potassium-transporting ATPase subunit C [K01548]
* VN23_16710: hypothetical protein [K02259; EC 1.17.99.9]
* VN23_18955: chromosomal replication initiation protein DnaA [K02313]
* VN23_17810: D-alanyl-D-alanine carboxypeptidase [K07260; EC 3.4.17.14]
* VN23_17695: hypothetical protein [K08082; EC 2.7.13.3]
* VN23_17690: two-component system response regulator [K08083]
* VN23_16285: ABC transporter ATP-binding protein [K09697; EC 7.2.2.4]
* VN23_16280: hypothetical protein [K09696]
* VN23_07990: hypothetical protein [K07673; EC 2.7.13.3]
* VN23_07995: two-component system response regulator [K07684]
* VN23_05450: fumarate reductase [K00244; EC 1.3.5.1]
* VN23_05455: fumarate reductase [K00245; EC 1.3.5.1]
* VN23_05460: fumarate reductase [K00246]
* VN23_05465: fumarate reductase [K00247]
* VN23_06770: MFS transporter [K07783]
* VN23_06765: hypothetical protein [K07675; EC 2.7.13.3]
* VN23_06760: two-component system response regulator [K07686]
* VN23_02640: hypothetical protein [K07677; EC 2.7.13.3]
* VN23_02625: hypothetical protein [K07687]
* ampC (VN23_01215): class C beta-lactamase [K01467; EC 3.5.2.6]
* VN23_07505: hypothetical protein [K27078]
* VN23_07525: hypothetical protein [K27078]
* VN23_07520: hypothetical protein [K27078]
* VN23_07515: hypothetical protein [K07346]
* VN23_07510: hypothetical protein [K07347]
* VN23_04240: bifunctional uridylyltransferase/uridylyl-removing protein [K00990; EC 2.7.7.59]
* VN23_08760: transcriptional regulator [K04751]
* VN23_21095: PAS domain-containing sensor histidine kinase [K07708; EC 2.7.13.3]
* VN23_21090: nitrogen regulation protein NR(I) [K07712]
* VN23_00225: glutamine synthetase [K01915; EC 6.3.1.2]
* VN23_19035: glutamine synthetase [K01915; EC 6.3.1.2]
* glnA (VN23_21155): glutamine synthetase [K01915; EC 6.3.1.2]
* VN23_13915: hypothetical protein [K13598; EC 2.7.13.3]
* VN23_13920: transcriptional regulator [K13599]
* VN23_01070: acetyl-CoA acetyltransferase [K00626; EC 2.3.1.9]
* VN23_08090: hypothetical protein [K10125; EC 2.7.13.3]
* VN23_08085: Fis family transcriptional regulator [K10126]
* VN23_19570: hypothetical protein [K02668; EC 2.7.13.3]
* VN23_19575: two-component system response regulator [K02667]
* VN23_18715: RNA polymerase factor sigma-54 [K03092]
* VN23_17640: fimbrial protein [K02650]
* VN23_17645: hypothetical protein [K02650]
* VN23_17655: pilus assembly protein TapA [K02650]
* VN23_17660: pilus assembly protein TapA [K02650]
* VN23_02995: hypothetical protein [K02650]
* VN23_08330: hypothetical protein [K07711; EC 2.7.13.3]
* VN23_08340: response regulator GlrR [K07715]
* VN23_08670: chemotaxis protein CheR [K00575; EC 2.1.1.80]
* VN23_17315: hypothetical protein [K00575; EC 2.1.1.80]
* VN23_10190: chemotaxis protein CheR [K00575; EC 2.1.1.80]
* VN23_00475: chemotaxis protein CheR [K13924; EC 2.1.1.80, 3.1.1.61]
* VN23_07840: hypothetical protein [K03406]
* VN23_08365: hypothetical protein [K03406]
* VN23_08395: hypothetical protein [K03406]
* VN23_03855: hypothetical protein [K03406]
* VN23_04070: hypothetical protein [K03406]
* VN23_04105: hypothetical protein [K03406]
* VN23_05090: hypothetical protein [K03406]
* VN23_00925: hypothetical protein [K03406]
* VN23_01960: chemotaxis protein [K03406]
* VN23_05375: hypothetical protein [K03406]
* VN23_01230: chemotaxis protein [K03406]
* VN23_02420: chemotaxis protein [K03406]
* VN23_04820: hypothetical protein [K03406]
* VN23_10195: chemotaxis protein [K03406]
* VN23_10215: hypothetical protein [K03406]
* VN23_10685: hypothetical protein [K03406]
* VN23_18990: hypothetical protein [K03406]
* VN23_19420: hypothetical protein [K03406]
* VN23_20160: hypothetical protein [K03406]
* VN23_21080: chemotaxis protein [K03406]
* VN23_10835: hypothetical protein [K03406]
* VN23_11070: hypothetical protein [K03406]
* VN23_11220: hypothetical protein [K03406]
* VN23_13275: hypothetical protein [K03406]
* VN23_13285: hypothetical protein [K03406]
* VN23_13290: hypothetical protein [K03406]
* VN23_13335: hypothetical protein [K03406]
* VN23_13370: hypothetical protein [K03406]
* VN23_13385: hypothetical protein [K03406]
* VN23_14040: hypothetical protein [K03406]
* VN23_15095: hypothetical protein [K03406]
* VN23_16080: hypothetical protein [K03406]
* VN23_16995: hypothetical protein [K03406]
* VN23_18005: hypothetical protein [K03406]
* VN23_14595: hypothetical protein [K03776]
* VN23_05085: hypothetical protein [K03408]
* VN23_17320: hypothetical protein [K03408]
* VN23_10200: chemotaxis protein CheW [K03408]
* VN23_05095: chemotaxis protein CheA [K03407; EC 2.7.13.3]
* VN23_17330: hybrid sensor histidine kinase/response regulator [K03407; EC 2.7.13.3]
* VN23_10205: chemotaxis protein CheA [K03407; EC 2.7.13.3]
* VN23_10255: chemotaxis protein CheA [K03407; EC 2.7.13.3]
* VN23_01555: two-component system response regulator [K03413]
* VN23_10210: Fis family transcriptional regulator [K03413]
* VN23_10245: histidine kinase [K03413]
* VN23_16310: chemotaxis protein CheB [K03412; EC 3.1.1.61, 3.5.1.44]
* VN23_05075: chemotaxis response regulator protein-glutamate methylesterase [K03412; EC 3.1.1.61, 3.5.1.44]
* VN23_17335: chemotaxis response regulator protein-glutamate methylesterase [K03412; EC 3.1.1.61, 3.5.1.44]
* VN23_10180: chemotaxis response regulator protein-glutamate methylesterase [K03412; EC 3.1.1.61, 3.5.1.44]
* VN23_10235: fused signal transduction protein/response regulator [K03415]
* VN23_10240: fused signal transduction protein/response regulator [K03415]
* VN23_17275: hypothetical protein [K02660]
* VN23_17280: hypothetical protein [K02659]
* VN23_17270: hypothetical protein [K06596]
* VN23_17290: two-component system response regulator [K02657]
* VN23_17285: two-component system response regulator [K02658]
* VN23_09485: response regulator receiver protein [K11443]
* VN23_18395: hypothetical protein [K11711; EC 2.7.13.3]
* VN23_18400: two-component system response regulator [K11712]
* VN23_19140: two-component system response regulator [K11712]
* VN23_18390: C4-dicarboxylate ABC transporter [K11688]
* VN23_18385: C4-dicarboxylate ABC transporter substrate-binding protein [K11689]
* VN23_18380: C4-dicarboxylate ABC transporter permease [K11690]
* VN23_10230: hypothetical protein [K10942; EC 2.7.13.3]
* VN23_10175: Fis family transcriptional regulator [K10943]
* VN23_19690: amino acid ABC transporter ATP-binding protein [K10004; EC 7.4.2.1]
* VN23_19695: amino acid ABC transporter permease [K10002]
* VN23_19700: amino acid ABC transporter permease [K10003]
* VN23_19705: ABC transporter [K10001]
* VN23_03045: hypothetical protein [K10914]
* VN23_20345: hypothetical protein [K10914]
* VN23_11390: hypothetical protein [K10914]
* VN23_03040: hypothetical protein [K10914]
* VN23_05250: glutaminase A [K01425; EC 3.5.1.2]
* VN23_18660: ubiquinol-cytochrome c reductase iron-sulfur subunit [K00411; EC 7.1.1.8]
* VN23_18655: cytochrome B [K00412]
* VN23_18650: cytochrome C [K00413]
* VN23_17400: cytochrome C [K08738]
* VN23_10325: hypothetical protein [K08738]
* VN23_04100: hypothetical protein [K08738]
* VN23_05025: cytochrome C oxidase Cbb3 [K00404; EC 7.1.1.9]
* VN23_05020: cytochrome C oxidase Cbb3 [K00405]
* VN23_05015: cytochrome C oxidase Cbb3 [K00406]
* VN23_10125: cytochrome d terminal oxidase subunit 1 [K00425; EC 7.1.1.7]
* VN23_10120: cytochrome d ubiquinol oxidase subunit 2 [K00426; EC 7.1.1.7]
* VN23_10115: cyd operon protein YbgT [K00424; EC 7.1.1.7]
* VN23_14230: hypothetical protein [K12340]
* VN23_14815: hypothetical protein [K12340]
* VN23_20460: polysaccharide export protein EpsE [K01991]
* VN23_07240: phosphotyrosine protein phosphatase [K25307; EC 3.1.3.48]
* VN23_20270: UDP-N-acetyl glucosamine 2-epimerase [K01791; EC 5.1.3.14]
* VN23_02220: hypothetical protein [K07165]
* VN23_20990: hypothetical protein [K20974; EC 2.7.13.3]
* VN23_08445: hypothetical protein [K20974; EC 2.7.13.3]
* VN23_10220: hypothetical protein [K20977]
* VN23_14250: hypothetical protein [K20978]
* VN23_10225: anti-anti-sigma factor [K20978]
* VN23_08555: hypothetical protein [K02398]
* VN23_16645: hypothetical protein [K02398]

Name of this pathway: Two-component system - Janthinobacterium sp. B9-8
KEGG pathway jab02020
Class: Environmental Information Processing > Signal transduction
